alanine synthesis in Arabidopsis thaliana
Subsystem of ArabidopsisCoreModel (SysBioInra/RBApy), a genome-scale metabolic model of Arabidopsis thaliana. It holds 3 reactions and 4 genes.

- Pyruvate + Glutamate ⇌ alpha-Ketoglutarate, 2-Oxoglutarate + Alanine in the chloroplast. Ala transaminase (EC 2.6.1.2), encoded by GGT1 or AOAT2 or AlaAT1.
- Pyruvate + Glutamate ⇌ alpha-Ketoglutarate, 2-Oxoglutarate + Alanine in the mitochondrion. Ala transaminase (EC 2.6.1.2), encoded by ALAAT2 or AlaAT1.
- Glutamate + Pyruvate ⇌ alpha-Ketoglutarate, 2-Oxoglutarate + Alanine in the peroxisome. Ala transaminase (EC 2.6.1.2), encoded by GGT1 or AOAT2.

Genes: GGT1, AOAT2, AlaAT1, ALAAT2